A KEGG organism pathway
Organism: Bartonella tribocorum CIP 105476 (Prokaryotes > Bacteria > Alphaproteobacteria > Bartonella)
The steps and any description are KEGG's general ones. This genome's genes are matched to them by orthology.

## Reaction sequence 1 (genes listed for only part of it)
1. Malonyl-[acyl-carrier protein] => Malonyl-[acp] methyl ester. Reaction R09543. No gene is listed for this step.
2. Malonyl-[acp] methyl ester => 3-Ketoglutaryl-[acp] methyl ester. Malonyl-[acp] methyl ester + Malonyl-[acyl-carrier protein] <=> 3-Ketoglutaryl-[acp] methyl ester + CO2 + Acyl-carrier protein (R10115, EC 2.3.1.179, 2.3.1.41). Catalysed by 3-oxoacyl-[acyl-carrier-protein] synthase I: fabB (BT_0142); 3-oxoacyl-[acyl-carrier-protein] synthase II: fabF1 (BT_0819), BT_1327, fabF2 (BT_1328).
3. 3-Ketoglutaryl-[acp] methyl ester => 3-Hydroxyglutaryl-[acp] methyl ester. 3-Ketoglutaryl-[acp] methyl ester + NADPH + H+ <=> 3-Hydroxyglutaryl-[acp] methyl ester + NADP+ (R10116, EC 1.1.1.100). Catalysed by 3-oxoacyl-[acyl-carrier protein] reductase: fabG (BT_0817).
4. 3-Hydroxyglutaryl-[acp] methyl ester => Enoylglutaryl-[acp] methyl ester. 3-Hydroxyglutaryl-[acp] methyl ester <=> Enoylglutaryl-[acp] methyl ester + H2O (R10117, EC 4.2.1.59). Catalysed by 3-hydroxyacyl-[acyl-carrier-protein] dehydratase: fabZ (BT_0920).
5. Enoylglutaryl-[acp] methyl ester => Glutaryl-[acp] methyl ester. Enoylglutaryl-[acp] methyl ester + NADPH + H+ <=> Glutaryl-[acp] methyl ester + NADP+ (R10118, EC 1.3.1.10). Catalysed by enoyl-[acyl-carrier protein] reductase I: fabI1 (BT_0141), fabI2 (BT_0644).
6. Glutaryl-[acp] methyl ester => 3-Ketopimeloyl-[acp] methyl ester. Glutaryl-[acp] methyl ester + Malonyl-[acyl-carrier protein] <=> 3-Ketopimeloyl-[acp] methyl ester + CO2 + Acyl-carrier protein (R10119, EC 2.3.1.179, 2.3.1.41). Catalysed by 3-oxoacyl-[acyl-carrier-protein] synthase I: fabB; 3-oxoacyl-[acyl-carrier-protein] synthase II: fabF1, BT_1327, fabF2.
7. 3-Ketopimeloyl-[acp] methyl ester => 3-Hydroxypimeloyl-[acp] methyl ester. 3-Ketopimeloyl-[acp] methyl ester + NADPH + H+ <=> 3-Hydroxypimeloyl-[acp] methyl ester + NADP+ (R10120, EC 1.1.1.100). Catalysed by 3-oxoacyl-[acyl-carrier protein] reductase: fabG.
8. 3-Hydroxypimeloyl-[acp] methyl ester => Enoylpimeloyl-[acp] methyl ester. 3-Hydroxypimeloyl-[acp] methyl ester <=> Enoylpimeloyl-[acp] methyl ester + H2O (R10121, EC 4.2.1.59). Catalysed by 3-hydroxyacyl-[acyl-carrier-protein] dehydratase: fabZ.
9. Enoylpimeloyl-[acp] methyl ester => Pimeloyl-[acyl-carrier protein] methyl ester. Enoylpimeloyl-[acp] methyl ester + NADPH + H+ <=> Pimeloyl-[acyl-carrier protein] methyl ester + NADP+ (R10122, EC 1.3.1.10). Catalysed by enoyl-[acyl-carrier protein] reductase I: fabI1, fabI2.
10. Pimeloyl-[acyl-carrier protein] methyl ester => Pimeloyl-[acyl-carrier protein]. Reaction R09725. No gene is listed for this step.

## Further reactions
Biotin => Biotinyl-5'-AMP. ATP + Biotin <=> Diphosphate + Biotinyl-5'-AMP (R01074, EC 6.3.4.15). Catalysed by BirA family transcriptional regulator, biotin operon repressor / biotin---[acetyl-CoA-carboxylase] ligase: birA (BT_1203).
Biotinyl-5'-AMP => Holo-[carboxylase]. Biotinyl-5'-AMP + Apo-[carboxylase] <=> AMP + Holo-[carboxylase] (R05145, EC 6.3.4.15). Catalysed by BirA family transcriptional regulator, biotin operon repressor / biotin---[acetyl-CoA-carboxylase] ligase: birA.

Name of this pathway: Biotin metabolism - Bartonella tribocorum CIP 105476
KEGG pathway btr00780
Class: Metabolism > Metabolism of cofactors and vitamins
